bin76.mdl (vicru93/Community-scale-metabolic-modelling-in-AD): Methane metabolism
Organism: an organism or community that the file does not name
3 reactions and 6 genes.
The model file names no subsystems; reactions are grouped by the subsystem or pathway that their identifiers have in BiGG, VMH, KEGG or MetaCyc, so a group may be only a fragment of its pathway.

1. ATP:D-fructose-6-phosphate 1-phosphotransferase, EC 2.7.1.11
   ATP + D-fructose-6-phosphate -> ADP + H+ + D-fructose-1,6-bisphosphate  (cytosol)
   Genes: bin76.fa_assembly.RAST.CDS.1643 and bin76.fa_assembly.RAST.CDS.1643_mRNA

2. D-fructose-1,6-bisphosphate D-glyceraldehyde-3-phosphate-lyase (glycerone-phosphate-forming), EC 4.1.2.13
   D-fructose-1,6-bisphosphate <-> Glycerone-phosphate + Glyceraldehyde3-phosphate  (cytosol)
   Genes: bin76.fa_assembly.RAST.CDS.1356_mRNA and bin76.fa_assembly.RAST.CDS.1356 and bin76.fa_assembly.RAST.CDS.544 and bin76.fa_assembly.RAST.CDS.544_mRNA

3. S-(hydroxymethyl)glutathione synthase, EC 4.4.1.22
   GSH + Formaldehyde <-> S-(Hydroxymethyl)glutathione  (cytosol)

Genes: bin76.fa_assembly.RAST.CDS.1643, bin76.fa_assembly.RAST.CDS.1643_mRNA, bin76.fa_assembly.RAST.CDS.1356_mRNA, bin76.fa_assembly.RAST.CDS.1356, bin76.fa_assembly.RAST.CDS.544, bin76.fa_assembly.RAST.CDS.544_mRNA